1631871.0 (lanl/friendlyNets): Phenylalanine, tyrosine and tryptophan biosynthesis
Organism: Weissella thailandensis
19 reactions and 11 genes.
The model file names no subsystems; reactions are grouped by the subsystem or pathway that their identifiers have in BiGG, VMH, KEGG or MetaCyc, so a group may be only a fragment of its pathway.

1. ATP:shikimate 3-phosphotransferase, EC 2.7.1.71
   Shikimate + ATP -> 3-phosphoshikimate + ADP + H+  (cytosol)
   Genes: WP_075269352.1

2. Phosphoenolpyruvate:3-phosphoshikimate 5-O-(1-carboxyvinyl)-transferase, EC 2.5.1.19
   Phosphoenolpyruvate + 3-phosphoshikimate <-> Phosphate + 5-O--1-Carboxyvinyl-3-phosphoshikimate  (cytosol)
   Genes: WP_075269351.1

3. 5-O-(1-Carboxyvinyl)-3-phosphoshikimate phosphate-lyase (chorismate-forming), EC 4.2.3.5
   5-O--1-Carboxyvinyl-3-phosphoshikimate -> Chorismate + Phosphate  (cytosol)
   Genes: WP_075269350.1

4. Chorismate pyruvate-lyase (amino-accepting), EC 4.1.3.27
   L-Glutamine + Chorismate -> Pyruvate + L-Glutamate + H+ + Anthranilate  (cytosol)

5. N-(5-Phospho-D-ribosyl)anthranilate:pyrophosphate phosphoribosyl-transferase, EC 2.4.2.18
   Anthranilate + PRPP -> PPi + H+ + N-5-phosphoribosyl-anthranilate  (cytosol)
   Genes: WP_075270223.1

6. N-(5-Phospho-beta-D-ribosyl)anthranilate ketol-isomerase, EC 5.3.1.24
   N-5-phosphoribosyl-anthranilate <-> 1-(2-carboxyphenylamino)-1-deoxyribulose 5-phosphate  (cytosol)
   Genes: WP_075270225.1

7. 1-(2-Carboxyphenylamino)-1-deoxy-D-ribulose-5-phosphate carboxy-lyase(cyclizing), EC 4.1.1.48
   H+ + 1-(2-carboxyphenylamino)-1-deoxyribulose 5-phosphate -> H2O + CO2 + Indoleglycerol phosphate  (cytosol)
   Genes: WP_075270224.1

8. (1S,2R)-1-C-(indol-3-yl)glycerol 3-phosphate D-glyceraldehyde-3-phosphate-lyase, EC 4.1.2.8, 4.2.1.20
   Indoleglycerol phosphate <-> Glyceraldehyde3-phosphate + indol  (cytosol)
   Genes: WP_075270226.1

9. L-serine hydro-lyase (adding indole; L-tryptophan-forming), EC 4.2.1.122, 4.2.1.20
   L-Serine + indol -> L-Tryptophan + H2O  (cytosol)
   Genes: WP_075270226.1

10. Chorismate pyruvatemutase, EC 5.4.99.5
   Chorismate -> Prephenate  (cytosol)

11. Prephenate:NAD+ oxidoreductase(decarboxylating), EC 1.3.1.12
   Prephenate + NAD -> p-hydroxyphenylpyruvate + NADH + CO2  (cytosol)
   Genes: WP_075269351.1

12. prephenate hydro-lyase (decarboxylating; phenylpyruvate-forming), EC 4.2.1.51, 4.2.1.91
   H+ + Prephenate -> H2O + CO2 + Phenylpyruvate  (cytosol)

13. Shikimate:NADP+ 3-oxidoreductase, EC 1.1.1.25, 1.1.1.282
   NADP + Shikimate <-> 3-Dehydroshikimate + NADPH + H+  (cytosol)
   Genes: WP_075269347.1

14. shikimate:NAD+ 3-oxidoreductase, EC 1.1.1.-, 1.1.1.282
   NAD + Shikimate <-> NADH + H+ + 3-Dehydroshikimate  (cytosol)
   Genes: WP_075269347.1

15. L-quinate:NAD+ 3-oxidoreductase, EC 1.1.1.24, 1.1.1.282
   Quinate + NAD <-> NADH + H+ + 5-Dehydroquinate  (cytosol)
   Genes: WP_075269347.1

16. 3-Dehydroquinate hydro-lyase, EC 4.2.1.10
   5-Dehydroquinate -> H2O + 3-Dehydroshikimate  (cytosol)
   Genes: WP_083603417.1

17. L-quinate:NADP+ 3-oxidoreductase, EC 1.1.1.282
   NADP + Quinate <-> NADPH + H+ + 5-Dehydroquinate  (cytosol)
   Genes: WP_075269347.1

18. Phosphoenolpyruvate:D-erythrose-4-phosphate C-(1-carboxyvinyl)transferase (phosphate hydrolysing, 2-carboxy-2-oxoethyl-forming), EC 2.5.1.54, 4.1.2.15
   H2O + Phosphoenolpyruvate + D-Erythrose4-phosphate -> Phosphate + DAHP  (cytosol)
   Genes: WP_075269348.1

19. 2-Dehydro-3-deoxy-D-arabino-heptonate 7-phosphate phosphate-lyase (cyclyzing), EC 4.2.3.4
   DAHP -> 5-Dehydroquinate + Phosphate  (cytosol)
   Genes: WP_075269349.1

Genes: WP_075270226.1, WP_075269352.1, WP_075269351.1, WP_075269349.1, WP_075269347.1, WP_075269350.1, WP_075270225.1, WP_075270223.1, WP_083603417.1, WP_075269348.1, WP_075270224.1